One subsystem of Gut microbiome atlas model msp_0519, a genome-scale metabolic model of Prevotella sp. CAG:924 (metagenomic species pangenome msp_0519): 8 reactions.
The model file names no subsystems; reactions are grouped by the subsystem or pathway that their identifiers have in BiGG, VMH, KEGG or MetaCyc, so a group may be only a fragment of its pathway.

1. sn-Glycero-3-phosphocholine glycerophosphohydrolase, EC 3.1.4.2, 3.1.4.46
   H2O + Glycerophosphocholine -> Glycerol-3-phosphate + Choline  (cytosol)

2. sn-Glycerol-3-phosphate:(acceptor) 2-oxidoreductase, EC 1.1.99.5
   FAD + Glycerol-3-phosphate <-> Glycerone-phosphate + FADH2  (cytosol)

3. sn-Glycerol-3-phosphate:NAD+ 2-oxidoreductase, EC 1.1.1.8, 1.1.1.94, 1.1.1.261
   NADH + H+ + Glycerone-phosphate -> NAD + Glycerol-3-phosphate  (cytosol)

4. sn-Glycero-3-phosphoethanolamine glycerophosphohydrolase, EC 3.1.4.2, 3.1.4.46
   H2O + Glycerophosphoethanolamine -> Glycerol-3-phosphate + Aminoethanol  (cytosol)

5. CTP:phosphatidate cytidyltransferase, EC 2.7.7.41
   CTP + 1,2-diacyl-sn-glycerol 3-phosphate <-> PPi + CDP-diacylglycerol  (cytosol)

6. Phosphatidylglycerophosphate phosphohydrolase, EC 3.1.3.27
   H2O + Phosphatidylglycerophosphate -> Phosphate + H+ + Phosphatidylglycerol  (cytosol)

7. cardiolipin synthase, EC 2.7.8.-
   2 Phosphatidylglycerol <-> Glycerol + Cardiolipin  (cytosol)

8. Phsophatidyl-L-serine carboxy-lyase, EC 4.1.1.65
   H+ + ps_BS -> CO2 + Phosphatidylethanolamine  (cytosol)

Subsystem: Glycerophospholipid metabolism